Burkholderia.gladioli_7_model (LanCong07/maize): Alternate Carbon Metabolism
Organism: Burkholderia gladioli
32 reactions and 10 genes.
The model file names no subsystems; reactions are grouped by the subsystem or pathway that their identifiers have in BiGG, VMH, KEGG or MetaCyc, so a group may be only a fragment of its pathway.

reaction | equation | compartment | EC | gene rule | PMID
Alcohol dehydrogenase (glycerol) | D-Glyceraldehyde + H+ + NADH <=> Glycerol + NAD+ | cytosol | 1.1.1.21, 1.1.1.72 | bin2_fa_36 | -
Glycerol kinase | ATP + Glycerol => ADP + Glycerol 3-phosphate + H+ | cytosol | 2.7.1.30 | bin2_fa_20 | -
Aldehyde dehydrogenase (phenylacetaldehyde, NAD) | H2O + NAD+ + Phenylacetaldehyde <=> 2 H+ + NADH + Phenylacetic acid | cytosol | 1.2.1.39, 1.2.1.5 | bin2_fa_36 | -
Phenylacetate-CoA ligase | ATP + CoA + Phenylacetic acid => AMP + Phenylacetyl-CoA + Diphosphate | cytosol | 6.2.1.30 | bin2_fa_13 | -
Phenylacetyl-CoA thioesterase | H2O + Phenylacetyl-CoA => CoA + H+ + Phenylacetic acid | cytosol | - | - | -
Aldehyde dehydrogenase (acetaldehyde, NAD) | Acetaldehyde + H2O + NAD+ => Acetate + 2 H+ + NADH | cytosol | 1.2.1.3, 1.2.1.5 | bin2_fa_36 | -
Aldehyde dehydrogenase (acetaldehyde, NADP) | Acetaldehyde + H2O + NADP+ => Acetate + 2 H+ + NADPH | cytosol | 1.2.1.-, 1.2.1.4, 1.2.1.5 | bin2_fa_36 | -
Aldehyde dehydrogenase (propanal, NADP) | H2O + NADP+ + Propanal => 2 H+ + NADPH + Propionate (n-C3:0) | cytosol | - | bin2_fa_36 | -
Propionate kinase | ADP + Propanoyl phosphate <=> ATP + Propionate (n-C3:0) | cytosol | 2.7.2.15 | - | -
Acetyl-CoA:butyrate-CoA transferase | Acetyl-CoA + Butyrate (n-C4:0) => Acetate + Butanoyl-CoA | cytosol | 2.8.3.8 | - | -
Galactarate dehydratase | D-Galactarate => 5-Dehydro-4-deoxy-D-glucarate + H2O | cytosol | 4.2.1.42 | bin2_fa_34 | -
Glycolate oxidase | Glycolate + Ubiquinone-8 => Glyoxylate + Ubiquinol-8 | cytosol | - | - | -
Glycine transaminase | L-Glutamate + Glyoxylate => 2-Oxoglutarate + Glycine | cytosol | 2.6.1.4, 2.6.1.44 | - | -
Hexokinase (D-fructose:ATP) | ATP + D-Fructose => ADP + D-Fructose 6-phosphate + H+ | cytosol | 2.7.1.1, 2.7.1.4 | - | -
Hydroxypyruvate isomerase | Hydroxypyruvate <=> 2-Hydroxy-3-oxopropanoate | cytosol | 5.3.1.22 | - | -
Lactaldehyde dehydrogenase | H2O + L-Lactaldehyde + NAD+ => 2 H+ + L-Lactate + NADH | cytosol | 1.2.1.22 | bin2_fa_36 | -
Lacaldehyde reductase (S-propane-1,2-diol forming) | H+ + L-Lactaldehyde + NADH <=> (S)-Propane-1,2-diol + NAD+ | cytosol | 1.1.1.77 | - | -
2-methylcitrate dehydratase | 2-Methylcitrate => Cis-2-Methylaconitate + H2O | cytosol | 4.2.1.79 | - | -
2-methylisocitrate dehydratase | Cis-2-Methylaconitate + H2O <=> Methylisocitrate | cytosol | 4.2.1.99 | bin2_fa_31 or bin2_fa_54 | -
Maltooligosyltrehalose synthase (maltotetraose) | Maltotetraose => Maltosyltrehalose | cytosol | - | - | -
Maltooligosyltrehalose trehalohydrolase (maltosyltrehalose) | H2O + Maltosyltrehalose => Maltose + Trehalose | cytosol | - | - | -
Maltose trehalose isomerase | Trehalose <=> Maltose | cytosol | 5.4.99.16 | bin2_fa_16 | -
TREP | Phosphate + Trehalose => D-Glucose 1-phosphate + D-Glucose | cytosol | - | - | -
2-Oxobutanoate formate lyase | 2-Oxobutanoate + CoA => Formate + Propanoyl-CoA | cytosol | 2.3.1.54 | - | -
Phosphate acetyltransferase | Phosphate + Propanoyl-CoA => CoA + Propanoyl phosphate | cytosol | 2.3.1.222, 2.3.1.8 | bin2_fa_30 | -
3-oxoacid CoA-transferase (Succinyl-CoA: 3-methylbutanoate) | 3-Methylbutanoic acid + Succinyl-CoA <=> Isovaleryl-CoA + Succinate | cytosol | - | - | -
3-Methylbutanoyl-CoA:(acceptor) 2,3-oxidoreductase | FAD + Isovaleryl-CoA <=> 3-Methylbut-2-enoyl-CoA + FADH2 | cytosol | 1.3.8.4, 1.3.8.7, 1.3.99.10 | - | -
Phytase (periplasm) | 6 H2O + Myo-Inositol hexakisphosphate => Myo-Inositol + 6 Phosphate | periplasm | - | - | -
Phosphopentomutase | Alpha-D-Ribose 1-phosphate <=> Alpha-D-Ribose 5-phosphate | cytosol | 5.4.2.2, 5.4.2.7 | - | -
Alpha,alpha-trehalose-phosphate synthase (UDP-forming) | D-Glucose 6-phosphate + UDPglucose => H+ + Alpha,alpha'-Trehalose 6-phosphate + UDP | cytosol | 2.4.1.15 | bin2_fa_74 | -
Alpha,alpha-trehalase (periplasm) | H2O + Trehalose => 2 D-Glucose | periplasm | 3.2.1.28 | - | -
Acyl-CoA dehydrogenase (pentanoyl-CoA) | FAD + Pentanoyl-CoA <=> FADH2 + Pent-2-enoyl-CoA | cytosol | - | bin2_fa_45 | -